Cardiolipin Biosynthesis CL(a-13:0/i-15:0/i-21:0/i-16:0)[rac] (SMP0563625)

Organism: Bos taurus
Category: Metabolite Pathway / Metabolic
Propagated by homology from SMP0397115

Description
Cardiolipin (CL) is an important component of the inner mitochondrial membrane where it constitutes about 20% of the total lipid composition. It is essential for the optimal function of numerous enzymes that are involved in mitochondrial energy metabolism (Wikipedia). Cardiolipin biosynthesis occurs mainly in the mitochondria, but there also exists an alternative synthesis route for CDP-diacylglycerol that takes place in the endoplasmic reticulum. This second route may supplement this pathway. All membrane-localized enzymes are coloured dark green in the image. First, dihydroxyacetone phosphate (or glycerone phosphate) from glycolysis is used by the cytosolic enzyme glycerol-3-phosphate dehydrogenase [NAD(+)] to synthesize sn-glycerol 3-phosphate. Second, the mitochondrial outer membrane enzyme glycerol-3-phosphate acyltransferase esterifies an acyl-group to the sn-1 position of sn-glycerol 3-phosphate to form 1-acyl-sn-glycerol 3-phosphate (lysophosphatidic acid or LPA). Third, the enzyme 1-acyl-sn-glycerol-3-phosphate acyltransferase converts LPA into phosphatidic acid (PA or 1,2-diacyl-sn-glycerol 3-phosphate) by esterifying an acyl-group to the sn-2 position of the glycerol backbone. PA is then transferred to the inner mitochondrial membrane to continue cardiolipin synthesis. Fourth, magnesium-dependent phosphatidate cytidylyltransferase catalyzes the conversion of PA into CDP-diacylglycerol. Fifth, CDP-diacylglycerol--glycerol-3-phosphate 3-phosphatidyltransferase synthesizes phosphatidylglycerophosphate (PGP). Sixth, phosphatidylglycerophosphatase and protein-tyrosine phosphatase dephosphorylates PGP to form phosphatidylglycerol (PG). Last, cardiolipin synthase catalyzes the synthesis of cardiolipin by transferring a phosphatidyl group from a second CDP-diacylglycerol to PG. It requires a divalent metal cation cofactor.

Proteins
Glycerol-3-phosphate dehydrogenase [NAD(+)], cytoplasmic (GPD1, Q5EA88); Glycerol-3-phosphate dehydrogenase [NAD(+)], cytoplasmic (GPD1, Q2HJE6); Phosphatidate cytidylyltransferase 2 (CDS2, A0JNC1); CDP-diacylglycerol--glycerol-3-phosphate 3-phosphatidyltransferase, mitochondrial (PGS1, Q2KJ28); Glycerol-3-phosphate acyltransferase; 1-Acyl-sn-glycerol-3-phosphate acyltransferase epsilon; Phosphatidylglycerophosphatase and protein-tyrosine phosphatase 1; Cardiolipin synthase

Genes in the diagram
GPAM, AGPAT4, PTPMT1, CRLS1

Metabolites
Anteisotridecanoyl-CoA; CDP-DG(a-13:0/i-15:0); CDP-DG(i-21:0/i-16:0); Coenzyme A; Cytidine monophosphate; Cytidine triphosphate; Dihydroxyacetone phosphate; Glycerol 3-phosphate; Hydrogen Ion; Isopentadecanoyl-CoA; LysoPA(a-13:0/0:0); NAD; NADH; PA(a-13:0/i-15:0); PG(16:0/16:0); PGP(a-13:0/i-15:0); Phosphate; Pyrophosphate; Water

Reactions among these elements
1. Dihydroxyacetone phosphate + NADH => Glycerol 3-phosphate + NAD; catalysed by Glycerol-3-phosphate dehydrogenase [NAD(+)], cytoplasmic (GPD1)
2. Anteisotridecanoyl-CoA + Glycerol 3-phosphate => Coenzyme A + LysoPA(a-13:0/0:0); catalysed by Glycerol-3-phosphate acyltransferase
3. LysoPA(a-13:0/0:0) + Isopentadecanoyl-CoA => PA(a-13:0/i-15:0) + Coenzyme A; catalysed by 1-Acyl-sn-glycerol-3-phosphate acyltransferase epsilon
4. Cytidine triphosphate + PA(a-13:0/i-15:0) => Pyrophosphate + CDP-DG(a-13:0/i-15:0); catalysed by Phosphatidate cytidylyltransferase 2
5. CDP-DG(a-13:0/i-15:0) + Glycerol 3-phosphate => PGP(a-13:0/i-15:0) + Cytidine monophosphate; catalysed by CDP-diacylglycerol--glycerol-3-phosphate 3-phosphatidyltransferase, mitochondrial

References
PMID 16305752, PMID 16276094, PMID 19393038